Riboflavin metabolism in Psychrobacter sp.
Subsystem of Psychrobacter_sp__S38_bc33__testmultiplegenomes_RAST_fbamodel_SEED_model (TheMEMOLab/SalmonMicrobialGenomeAtlas_SMGA), a genome-scale metabolic model of Psychrobacter sp.. It holds 9 reactions and 7 genes.
The model file names no subsystems; reactions are grouped by the subsystem or pathway that their identifiers have in BiGG, VMH, KEGG or MetaCyc, so a group may be only a fragment of its pathway.

- D-Ribulose5-phosphate -> Formate + H+ + 3-4-dihydroxy-2-butanone4-phosphate in the cytosol_0. D ribulose 5 phosphate formate lyase L 3 4 dihydroxybutan 2 one 4 phosphate forming (EC 4.1.99.12), encoded by Psychrobacter_sp._S38_bc33__testmultiplegenomes.RAST.CDS.1212 or Psychrobacter_sp._S38_bc33__testmultiplegenomes.RAST.CDS.339.
- 4--1-D-Ribitylamino-5-aminouracil + 3-4-dihydroxy-2-butanone4-phosphate -> 2 H2O + Phosphate + H+ + 6-7-Dimethyl-8--1-D-ribityllumazine in the cytosol_0. 5 amino 6 D ribitylaminouracil butanedionetransferase (EC 2.5.1.78), encoded by Psychrobacter_sp._S38_bc33__testmultiplegenomes.RAST.CDS.1008.
- H+ + 2 6-7-Dimethyl-8--1-D-ribityllumazine -> Riboflavin + 4--1-D-Ribitylamino-5-aminouracil in the cytosol_0. 6 7 Dimethyl 8 1 D ribityllumazine 6 7 dimethyl 8 1 D ribityllumazine 2 3 butanediyltransferase (EC 2.5.1.9), encoded by Psychrobacter_sp._S38_bc33__testmultiplegenomes.RAST.CDS.1089.
- ATP + Riboflavin <-> ADP + FMN + H+ in the cytosol_0. ATP:riboflavin 5'-phosphotransferase (EC 2.7.1.26), encoded by Psychrobacter_sp._S38_bc33__testmultiplegenomes.RAST.CDS.638.
- ATP + FMN -> PPi + FAD in the cytosol_0. ATP:FMN adenylyltransferase (EC 2.7.7.2), encoded by Psychrobacter_sp._S38_bc33__testmultiplegenomes.RAST.CDS.638.
- 3 H2O + GTP -> PPi + Formate + 3 H+ + 2,5-Diamino-6-(5'-phosphoribosylamino)-4-pyrimidineone in the cytosol_0. GTP 7 8 8 9 dihydrolase diphosphate forming (EC 3.5.4.25), encoded by Psychrobacter_sp._S38_bc33__testmultiplegenomes.RAST.CDS.1212 or Psychrobacter_sp._S38_bc33__testmultiplegenomes.RAST.CDS.339 or Psychrobacter_sp._S38_bc33__testmultiplegenomes.RAST.CDS.1381.
- H2O + H+ + 2,5-Diamino-6-(5'-phosphoribosylamino)-4-pyrimidineone -> NH3 + 5-Amino-6--5-phosphoribosylaminouracil in the cytosol_0. 2 5 Diamino 6 hydroxy 4 5 phosphoribosylamino pyrimidine 2 aminohydrolase (EC 3.5.4.26), encoded by Psychrobacter_sp._S38_bc33__testmultiplegenomes.RAST.CDS.1090.
- NADP + 5-Amino-6--5-phosphoribitylaminouracil <-> NADPH + H+ + 5-Amino-6--5-phosphoribosylaminouracil in the cytosol_0. 5-amino-6-(5-phosphoribitylamino)uracil:NADP+ 1'-oxidoreductase (EC 1.1.1.193), encoded by Psychrobacter_sp._S38_bc33__testmultiplegenomes.RAST.CDS.1090.
- H2O + H+ + 2,5-diamino-6-ribitylamino-4(3H)-pyrimidinone 5'-phosphate -> NH3 + 5-Amino-6--5-phosphoribitylaminouracil in the cytosol_0. 2,5-diamino-6-ribitylamino-4(3H)-pyrimidinone 5'-phosphate deaminase (EC 3.5.4.-), encoded by Psychrobacter_sp._S38_bc33__testmultiplegenomes.RAST.CDS.1090.